Pathway: Selenocompound metabolism - Paenibacillus polymyxa SQR-21
KEGG pathway ppq00450
Organism: Paenibacillus polymyxa SQR-21 (Prokaryotes > Bacteria > Bacilli > Paenibacillus)
Projected from a reference pathway through KEGG orthologs, so not all of it need apply to this organism.
Class: Metabolism > Metabolism of other amino acids

Reactions
  L-Selenocysteine => L-Alanine + Hydrogen selenide. L-Selenocysteine + Reduced acceptor <=> Hydrogen selenide + L-Alanine + Acceptor (R03599, EC 4.4.1.16). Catalysed by cysteine desulfurase / selenocysteine lyase: csdA (PPSQR21_016300).
  Selenate => Adenylyl selenate. ATP + Selenate <=> Diphosphate + Adenylyl selenate (R04929, EC 2.7.7.4). Catalysed by sulfate adenylyltransferase: mET3 (PPSQR21_045020).
  L-Selenocysteine => L-Selenocystathionine. O-Phosphorylhomoserine + L-Selenocysteine <=> L-Selenocystathionine + Orthophosphate (R04944, EC 2.5.1.48). Catalysed by cystathionine gamma-synthase: metC (PPSQR21_015370).
  L-Selenocystathionine => Selenohomocysteine. L-Selenocystathionine + H2O <=> Selenohomocysteine + Ammonia + Pyruvate (R04941, EC 4.4.1.13). Catalysed by cysteine-S-conjugate beta-lyase: PPSQR21_015380.
  Selenohomocysteine => L-Selenomethionine. Selenohomocysteine + 5-Methyltetrahydropteroyltri-L-glutamate <=> L-Selenomethionine + Tetrahydropteroyltri-L-glutamate (R09365, EC 2.1.1.13, 2.1.1.14). Catalysed by 5-methyltetrahydrofolate--homocysteine methyltransferase: metH (PPSQR21_027240); 5-methyltetrahydropteroyltriglutamate--homocysteine methyltransferase: PPSQR21_048240; methionine synthase / methylenetetrahydrofolate reductase (NADH): PPSQR21_030880.
  L-Selenomethionine => Selenomethionyl-tRNA(Met). ATP + L-Selenomethionine + tRNA(Met) <=> AMP + Diphosphate + Selenomethionyl-tRNA(Met) (R04773, EC 6.1.1.10). Catalysed by methionyl-tRNA synthetase: metG (PPSQR21_030250).
  L-Selenocysteine => L-Selenocystathionine. O-Succinyl-L-homoserine + L-Selenocysteine <=> L-Selenocystathionine + Succinate (R04946, EC 2.5.1.48). Catalysed by cystathionine gamma-synthase: metC.
  Selenite => Hydrogen selenide. Hydrogen selenide + 3 NADP+ + 3 H2O <=> Selenite + 3 NADPH + 5 H+ (R03596, EC 1.8.1.9). Catalysed by thioredoxin reductase (NADPH): trxB (PPSQR21_001770), PPSQR21_021110, PPSQR21_043320.
  Methylselenic acid => Methaneselenol. 2 NADPH + 2 H+ + Methylselenic acid <=> 2 NADP+ + 2 H2O + Methaneselenol (R09372, EC 1.8.1.9). Catalysed by thioredoxin reductase (NADPH): trxB, PPSQR21_021110, PPSQR21_043320.
